ModelinRefCondition_cbp_c (bgoli/cbmpy-dev): Porphyrin and chlorophyll metabolism
Organism: an organism or community that the file does not name
19 reactions.
The model file names no subsystems; reactions are grouped by the subsystem or pathway that their identifiers have in BiGG, VMH, KEGG or MetaCyc, so a group may be only a fragment of its pathway.

- H+ + NADPH + Precorrin 6A -> NADP+ + Precorrin 6B in the cytosol. precorrin-6A reductase (EC 1.3.1.54), no gene assigned.
- 2 S-Adenosyl-L-methionine + Precorrin 6B -> 2 H+ + CO2 + 2 S-Adenosyl-L-homocysteine + Precorrin 8 in the cytosol. precorrin-6Y C5,15-methyltransferase (decarboxylating) (EC 2.1.1.132), no gene assigned.
- 2 ATP + H2O + 2 L-Glutamine + Reduced ferredoxin + Hydrogenobyrinate -> 2 ADP + H+ + Diphosphate + 2 L-Glutamate + Oxidized ferredoxin + Hydrogenobyrinate a,c diamide in the cytosol. Hydrogenobyrinate  <=> Hydrogenobyrinate a,c diamide, no gene assigned.
- H+ + Chlorophyllide a + Phytyl diphosphate -> Diphosphate + Chlorophyll a in the cytosol. chlorophyll a synthase (EC 2.5.1.62), no gene assigned.
- S-Adenosyl-L-methionine + dihydrosirohydrochlorin -> H+ + S-Adenosyl-L-homocysteine + Precorrin 3 A in the cytosol. precorrin-2 C20-methyltransferase (EC 2.1.1.130), no gene assigned.
- H+ + 0.5 O2 + Precorrin 3 A -> Precorrin 3B in the cytosol. Precorrin 3A + Oxygen <=> Precorrin 3B, no gene assigned.
- S-Adenosyl-L-methionine + Precorrin 3B -> 3 H+ + S-Adenosyl-L-homocysteine + Precorrin 4 in the cytosol. precorrin-3B C17-methyltransferase (EC 2.1.1.131), no gene assigned.
- S-Adenosyl-L-methionine + Precorrin 4 -> H+ + S-Adenosyl-L-homocysteine + Precorrin 5 in the cytosol. precorrin-4 C11-methyltransferase (EC 2.1.1.133), no gene assigned.
- ATP + H+ + Cob(I)yrinate a,c diamide -> Adenosyl cobyrinate diamide + Inorganic triphosphate in the cytosol. cob(I)yrinic acid a,c-diamide adenosyltransferase (EC 2.5.1.17), no gene assigned.
- 4 H+ + Uroporphyrinogen I -> 4 CO2 + Coproporphyrinogen I in the cytosol. uroporphyrinogen decarboxylase (uroporphyrinogen I) (EC 4.1.1.37), no gene assigned.
- ATP + H2O + Protoporphyrin + magnesium <-> ADP + 3 H+ + Phosphate + Magnesium protoporphyrin in the cytosol. Mg-protoporphyrin IX magnesium-lyase (EC 6.6.1.1), no gene assigned.
- S-Adenosyl-L-methionine + Magnesium protoporphyrin -> S-Adenosyl-L-homocysteine + Magnesium protoporphyrin monomethyl ester in the cytosol. S-adenosyl-L-methionine_magnesium-protoporphyrin-IX O-methyltransferase (EC 2.1.1.11), no gene assigned.
- H2O + NADP+ + Magnesium protoporphyrin monomethyl ester -> H+ + NADPH + 13(1)-Hydroxy-magnesium-protoporphyrin IX 13-monomethyl ester in the cytosol. magnesium-protoporphyrin-IX 13-monomethyl ester,NADPH_h2o oxidoreductase (hydroxylating), no gene assigned.
- H+ + O2 + NADPH + 13(1)-Hydroxy-magnesium-protoporphyrin IX 13-monomethyl ester -> 2 H2O + NADP+ + 13(1)-Oxo-magnesium-protoporphyrin IX 13-monomethyl ester in the cytosol. magnesium-protoporphyrin-IX 13-monomethyl ester,NADPH_oxygen oxidoreductase (hydroxylating) (EC 1.14.13.81), no gene assigned.
- H+ + O2 + NADPH + 13(1)-Oxo-magnesium-protoporphyrin IX 13-monomethyl ester -> 2 H2O + NADP+ + Divinylprotochlorophyllide in the cytosol. magnesium-protoporphyrin-IX 13-monomethyl ester NADPH_oxygen oxidoreductase (hydroxylating) (EC 1.14.13.81), no gene assigned.
- H+ + NADPH + Divinylprotochlorophyllide -> NADP+ + Protochlorophyllide in the cytosol. divinyl protochlorophyllide a 8-vinyl-reductase (EC 1.3.1.75), no gene assigned.
- NADP+ + 13(1)-Oxo-magnesium-protoporphyrin IX 13-monomethyl ester -> H+ + NADPH + Divinylprotochlorophyllide in the cytosol. magnesium-protoporphyrin-IX 13-monomethyl ester,NADPH, no gene assigned.
- NADP+ + 13(1)-Hydroxy-magnesium-protoporphyrin IX 13-monomethyl ester -> H+ + NADPH + 13(1)-Oxo-magnesium-protoporphyrin IX 13-monomethyl ester in the cytosol. magnesium-protoporphyrin-IX 13-monomethyl ester,NADPH, no gene assigned.
- H+ + O2 + NADPH + Magnesium protoporphyrin monomethyl ester -> H2O + NADP+ + 13(1)-Hydroxy-magnesium-protoporphyrin IX 13-monomethyl ester in the cytosol. magnesium-protoporphyrin-IX 13-monomethyl ester,NADPH_oxygen oxidoreductase (hydroxylating) (EC 1.14.13.81), no gene assigned.